ecYeast9-basic (HanhanXioyoge/ECOMAP): Reactions with no subsystem (part 17 of 18)
Organism: Saccharomyces cerevisiae S288C
3087 reactions and 883 genes.

reaction | equation | compartment | EC | gene rule | PMID
r_2757: MLCL (1-18:0, 2-16:1, 4-18:1):PC (1-16:1, 2-16:1) acyltransferase, mitochondrial membrane | monolysocardiolipin (1-18:0, 2-16:1, 4-18:1) + phosphatidylcholine (1-16:1, 2-16:1) => cardiolipin (1-18:0, 2-16:1, 3-16:1, 4-18:1) + 1-acylglycerophosphocholine (16:1) | mitochondrial membrane | 2.3.1.23 | TAZ1 | -
r_2758_REV: MLCL (1-18:0, 2-16:1, 4-18:1):PC (1-18:0, 2-16:1) acyltransferase, mitochondrial membrane (reversible) | cardiolipin (1-18:0, 2-16:1, 3-16:1, 4-18:1) + 1-acylglycerophosphocholine (18:0) => monolysocardiolipin (1-18:0, 2-16:1, 4-18:1) + phosphatidylcholine (1-18:0, 2-16:1) | mitochondrial membrane | 2.3.1.23 | TAZ1 | -
r_2758: MLCL (1-18:0, 2-16:1, 4-18:1):PC (1-18:0, 2-16:1) acyltransferase, mitochondrial membrane | monolysocardiolipin (1-18:0, 2-16:1, 4-18:1) + phosphatidylcholine (1-18:0, 2-16:1) => cardiolipin (1-18:0, 2-16:1, 3-16:1, 4-18:1) + 1-acylglycerophosphocholine (18:0) | mitochondrial membrane | 2.3.1.23 | TAZ1 | -
r_2759_REV: MLCL (1-18:0, 2-16:1, 4-18:1):PC (1-18:1, 2-16:1) acyltransferase, mitochondrial membrane (reversible) | cardiolipin (1-18:0, 2-16:1, 3-16:1, 4-18:1) + 1-acylglycerophosphocholine (18:1) => monolysocardiolipin (1-18:0, 2-16:1, 4-18:1) + phosphatidylcholine (1-18:1, 2-16:1) | mitochondrial membrane | 2.3.1.23 | TAZ1 | -
r_2759: MLCL (1-18:0, 2-16:1, 4-18:1):PC (1-18:1, 2-16:1) acyltransferase, mitochondrial membrane | monolysocardiolipin (1-18:0, 2-16:1, 4-18:1) + phosphatidylcholine (1-18:1, 2-16:1) => cardiolipin (1-18:0, 2-16:1, 3-16:1, 4-18:1) + 1-acylglycerophosphocholine (18:1) | mitochondrial membrane | 2.3.1.23 | TAZ1 | -
r_2763_REV: MLCL (1-18:0, 2-16:1, 4-18:1):PC (1-18:1, 2-18:1) acyltransferase, mitochondrial membrane (reversible) | 1-acylglycerophosphocholine (18:1) + cardiolipin (1-18:0, 2-16:1, 3-18:1, 4-18:1) => monolysocardiolipin (1-18:0, 2-16:1, 4-18:1) + phosphatidylcholine (1-18:1, 2-18:1) | mitochondrial membrane | 2.3.1.23 | TAZ1 | -
r_2760: MLCL (1-18:0, 2-16:1, 4-18:1):PC (1-16:0, 2-18:1) acyltransferase, mitochondrial membrane | monolysocardiolipin (1-18:0, 2-16:1, 4-18:1) + phosphatidylcholine (1-16:0, 2-18:1) => 1-acylglycerophosphocholine (16:0) + cardiolipin (1-18:0, 2-16:1, 3-18:1, 4-18:1) | mitochondrial membrane | 2.3.1.23 | TAZ1 | -
r_2744_REV: MLCL (1-16:1, 2-16:1, 4-18:1):PC (1-16:0, 2-18:1) acyltransferase, mitochondrial membrane (reversible) | 1-acylglycerophosphocholine (16:0) + cardiolipin (1-16:1, 2-16:1, 3-18:1, 4-18:1) => monolysocardiolipin (1-16:1, 2-16:1, 4-18:1) + phosphatidylcholine (1-16:0, 2-18:1) | mitochondrial membrane | 2.3.1.23 | TAZ1 | -
r_2784: MLCL (1-16:0, 2-18:1, 4-16:1):PC (1-16:0, 2-18:1) acyltransferase, mitochondrial membrane | monolysocardiolipin (1-16:0, 2-18:1, 4-16:1) + phosphatidylcholine (1-16:0, 2-18:1) => cardiolipin (1-16:0, 2-18:1, 3-18:1, 4-16:1) + 1-acylglycerophosphocholine (16:0) | mitochondrial membrane | 2.3.1.23 | TAZ1 | -
r_2599: CL (1-16:0, 2-18:1, 3-18:1, 4-16:1) phospholipase (1-position), mitochondrial membrane | H2O + cardiolipin (1-16:0, 2-18:1, 3-18:1, 4-16:1) => H+ + palmitate + monolysocardiolipin (2-18:1, 3-18:1, 4-16:1) | mitochondrial membrane | 3.5.1.- | CLD1 | -
r_2784_REV: MLCL (1-16:0, 2-18:1, 4-16:1):PC (1-16:0, 2-18:1) acyltransferase, mitochondrial membrane (reversible) | cardiolipin (1-16:0, 2-18:1, 3-18:1, 4-16:1) + 1-acylglycerophosphocholine (16:0) => monolysocardiolipin (1-16:0, 2-18:1, 4-16:1) + phosphatidylcholine (1-16:0, 2-18:1) | mitochondrial membrane | 2.3.1.23 | TAZ1 | -
r_2780: MLCL (1-16:0, 2-18:1, 4-16:1):PC (1-16:0, 2-16:1) acyltransferase, mitochondrial membrane | monolysocardiolipin (1-16:0, 2-18:1, 4-16:1) + phosphatidylcholine (1-16:0, 2-16:1) => cardiolipin (1-16:0, 2-18:1, 3-16:1, 4-16:1) + 1-acylglycerophosphocholine (16:0) | mitochondrial membrane | 2.3.1.23 | TAZ1 | -
r_2597: CL (1-16:0, 2-18:1, 3-16:1, 4-16:1) phospholipase (1-position), mitochondrial membrane | H2O + cardiolipin (1-16:0, 2-18:1, 3-16:1, 4-16:1) => H+ + palmitate + monolysocardiolipin (2-18:1, 3-16:1, 4-16:1) | mitochondrial membrane | 3.5.1.- | CLD1 | -
r_2780_REV: MLCL (1-16:0, 2-18:1, 4-16:1):PC (1-16:0, 2-16:1) acyltransferase, mitochondrial membrane (reversible) | cardiolipin (1-16:0, 2-18:1, 3-16:1, 4-16:1) + 1-acylglycerophosphocholine (16:0) => monolysocardiolipin (1-16:0, 2-18:1, 4-16:1) + phosphatidylcholine (1-16:0, 2-16:1) | mitochondrial membrane | 2.3.1.23 | TAZ1 | -
r_2781: MLCL (1-16:0, 2-18:1, 4-16:1):PC (1-16:1, 2-16:1) acyltransferase, mitochondrial membrane | monolysocardiolipin (1-16:0, 2-18:1, 4-16:1) + phosphatidylcholine (1-16:1, 2-16:1) => cardiolipin (1-16:0, 2-18:1, 3-16:1, 4-16:1) + 1-acylglycerophosphocholine (16:1) | mitochondrial membrane | 2.3.1.23 | TAZ1 | -
r_2781_REV: MLCL (1-16:0, 2-18:1, 4-16:1):PC (1-16:1, 2-16:1) acyltransferase, mitochondrial membrane (reversible) | cardiolipin (1-16:0, 2-18:1, 3-16:1, 4-16:1) + 1-acylglycerophosphocholine (16:1) => monolysocardiolipin (1-16:0, 2-18:1, 4-16:1) + phosphatidylcholine (1-16:1, 2-16:1) | mitochondrial membrane | 2.3.1.23 | TAZ1 | -
r_2782: MLCL (1-16:0, 2-18:1, 4-16:1):PC (1-18:0, 2-16:1) acyltransferase, mitochondrial membrane | monolysocardiolipin (1-16:0, 2-18:1, 4-16:1) + phosphatidylcholine (1-18:0, 2-16:1) => cardiolipin (1-16:0, 2-18:1, 3-16:1, 4-16:1) + 1-acylglycerophosphocholine (18:0) | mitochondrial membrane | 2.3.1.23 | TAZ1 | -
r_2782_REV: MLCL (1-16:0, 2-18:1, 4-16:1):PC (1-18:0, 2-16:1) acyltransferase, mitochondrial membrane (reversible) | cardiolipin (1-16:0, 2-18:1, 3-16:1, 4-16:1) + 1-acylglycerophosphocholine (18:0) => monolysocardiolipin (1-16:0, 2-18:1, 4-16:1) + phosphatidylcholine (1-18:0, 2-16:1) | mitochondrial membrane | 2.3.1.23 | TAZ1 | -
r_2783: MLCL (1-16:0, 2-18:1, 4-16:1):PC (1-18:1, 2-16:1) acyltransferase, mitochondrial membrane | monolysocardiolipin (1-16:0, 2-18:1, 4-16:1) + phosphatidylcholine (1-18:1, 2-16:1) => cardiolipin (1-16:0, 2-18:1, 3-16:1, 4-16:1) + 1-acylglycerophosphocholine (18:1) | mitochondrial membrane | 2.3.1.23 | TAZ1 | -
r_2783_REV: MLCL (1-16:0, 2-18:1, 4-16:1):PC (1-18:1, 2-16:1) acyltransferase, mitochondrial membrane (reversible) | cardiolipin (1-16:0, 2-18:1, 3-16:1, 4-16:1) + 1-acylglycerophosphocholine (18:1) => monolysocardiolipin (1-16:0, 2-18:1, 4-16:1) + phosphatidylcholine (1-18:1, 2-16:1) | mitochondrial membrane | 2.3.1.23 | TAZ1 | -
r_2785: MLCL (1-16:0, 2-18:1, 4-16:1):PC (1-16:1, 2-18:1) acyltransferase, mitochondrial membrane | monolysocardiolipin (1-16:0, 2-18:1, 4-16:1) + phosphatidylcholine (1-16:1, 2-18:1) => cardiolipin (1-16:0, 2-18:1, 3-18:1, 4-16:1) + 1-acylglycerophosphocholine (16:1) | mitochondrial membrane | 2.3.1.23 | TAZ1 | -
r_2785_REV: MLCL (1-16:0, 2-18:1, 4-16:1):PC (1-16:1, 2-18:1) acyltransferase, mitochondrial membrane (reversible) | cardiolipin (1-16:0, 2-18:1, 3-18:1, 4-16:1) + 1-acylglycerophosphocholine (16:1) => monolysocardiolipin (1-16:0, 2-18:1, 4-16:1) + phosphatidylcholine (1-16:1, 2-18:1) | mitochondrial membrane | 2.3.1.23 | TAZ1 | -
r_2786: MLCL (1-16:0, 2-18:1, 4-16:1):PC (1-18:0, 2-18:1) acyltransferase, mitochondrial membrane | monolysocardiolipin (1-16:0, 2-18:1, 4-16:1) + phosphatidylcholine (1-18:0, 2-18:1) => cardiolipin (1-16:0, 2-18:1, 3-18:1, 4-16:1) + 1-acylglycerophosphocholine (18:0) | mitochondrial membrane | 2.3.1.23 | TAZ1 | -
r_2786_REV: MLCL (1-16:0, 2-18:1, 4-16:1):PC (1-18:0, 2-18:1) acyltransferase, mitochondrial membrane (reversible) | cardiolipin (1-16:0, 2-18:1, 3-18:1, 4-16:1) + 1-acylglycerophosphocholine (18:0) => monolysocardiolipin (1-16:0, 2-18:1, 4-16:1) + phosphatidylcholine (1-18:0, 2-18:1) | mitochondrial membrane | 2.3.1.23 | TAZ1 | -
r_2787: MLCL (1-16:0, 2-18:1, 4-16:1):PC (1-18:1, 2-18:1) acyltransferase, mitochondrial membrane | monolysocardiolipin (1-16:0, 2-18:1, 4-16:1) + phosphatidylcholine (1-18:1, 2-18:1) => cardiolipin (1-16:0, 2-18:1, 3-18:1, 4-16:1) + 1-acylglycerophosphocholine (18:1) | mitochondrial membrane | 2.3.1.23 | TAZ1 | -
r_2787_REV: MLCL (1-16:0, 2-18:1, 4-16:1):PC (1-18:1, 2-18:1) acyltransferase, mitochondrial membrane (reversible) | cardiolipin (1-16:0, 2-18:1, 3-18:1, 4-16:1) + 1-acylglycerophosphocholine (18:1) => monolysocardiolipin (1-16:0, 2-18:1, 4-16:1) + phosphatidylcholine (1-18:1, 2-18:1) | mitochondrial membrane | 2.3.1.23 | TAZ1 | -
r_2763: MLCL (1-18:0, 2-16:1, 4-18:1):PC (1-18:1, 2-18:1) acyltransferase, mitochondrial membrane | monolysocardiolipin (1-18:0, 2-16:1, 4-18:1) + phosphatidylcholine (1-18:1, 2-18:1) => 1-acylglycerophosphocholine (18:1) + cardiolipin (1-18:0, 2-16:1, 3-18:1, 4-18:1) | mitochondrial membrane | 2.3.1.23 | TAZ1 | -
r_2779_REV: MLCL (1-18:1, 2-16:1, 4-18:1):PC (1-18:1, 2-18:1) acyltransferase, mitochondrial membrane (reversible) | 1-acylglycerophosphocholine (18:1) + cardiolipin (1-18:1, 2-16:1, 3-18:1, 4-18:1) => monolysocardiolipin (1-18:1, 2-16:1, 4-18:1) + phosphatidylcholine (1-18:1, 2-18:1) | mitochondrial membrane | 2.3.1.23 | TAZ1 | -
r_2778: MLCL (1-18:1, 2-16:1, 4-18:1):PC (1-18:0, 2-18:1) acyltransferase, mitochondrial membrane | monolysocardiolipin (1-18:1, 2-16:1, 4-18:1) + phosphatidylcholine (1-18:0, 2-18:1) => 1-acylglycerophosphocholine (18:0) + cardiolipin (1-18:1, 2-16:1, 3-18:1, 4-18:1) | mitochondrial membrane | 2.3.1.23 | TAZ1 | -
r_2730_REV: MLCL (1-16:0, 2-16:1, 4-18:1):PC (1-18:0, 2-18:1) acyltransferase, mitochondrial membrane (reversible) | 1-acylglycerophosphocholine (18:0) + cardiolipin (1-16:0, 2-16:1, 3-18:1, 4-18:1) => monolysocardiolipin (1-16:0, 2-16:1, 4-18:1) + phosphatidylcholine (1-18:0, 2-18:1) | mitochondrial membrane | 2.3.1.23 | TAZ1 | -
r_2762: MLCL (1-18:0, 2-16:1, 4-18:1):PC (1-18:0, 2-18:1) acyltransferase, mitochondrial membrane | monolysocardiolipin (1-18:0, 2-16:1, 4-18:1) + phosphatidylcholine (1-18:0, 2-18:1) => 1-acylglycerophosphocholine (18:0) + cardiolipin (1-18:0, 2-16:1, 3-18:1, 4-18:1) | mitochondrial membrane | 2.3.1.23 | TAZ1 | -
r_2746_REV: MLCL (1-16:1, 2-16:1, 4-18:1):PC (1-18:0, 2-18:1) acyltransferase, mitochondrial membrane (reversible) | 1-acylglycerophosphocholine (18:0) + cardiolipin (1-16:1, 2-16:1, 3-18:1, 4-18:1) => monolysocardiolipin (1-16:1, 2-16:1, 4-18:1) + phosphatidylcholine (1-18:0, 2-18:1) | mitochondrial membrane | 2.3.1.23 | TAZ1 | -
r_2794: MLCL (1-16:0, 2-18:1, 4-18:1):PC (1-18:0, 2-18:1) acyltransferase, mitochondrial membrane | monolysocardiolipin (1-16:0, 2-18:1, 4-18:1) + phosphatidylcholine (1-18:0, 2-18:1) => 1-acylglycerophosphocholine (18:0) + cardiolipin (1-16:0, 2-18:1, 3-18:1, 4-18:1) | mitochondrial membrane | 2.3.1.23 | TAZ1 | -
r_2762_REV: MLCL (1-18:0, 2-16:1, 4-18:1):PC (1-18:0, 2-18:1) acyltransferase, mitochondrial membrane (reversible) | 1-acylglycerophosphocholine (18:0) + cardiolipin (1-18:0, 2-16:1, 3-18:1, 4-18:1) => monolysocardiolipin (1-18:0, 2-16:1, 4-18:1) + phosphatidylcholine (1-18:0, 2-18:1) | mitochondrial membrane | 2.3.1.23 | TAZ1 | -
r_2810: MLCL (1-16:1, 2-18:1, 4-18:1):PC (1-18:0, 2-18:1) acyltransferase, mitochondrial membrane | monolysocardiolipin (1-16:1, 2-18:1, 4-18:1) + phosphatidylcholine (1-18:0, 2-18:1) => 1-acylglycerophosphocholine (18:0) + cardiolipin (1-16:1, 2-18:1, 3-18:1, 4-18:1) | mitochondrial membrane | 2.3.1.23 | TAZ1 | -
r_2778_REV: MLCL (1-18:1, 2-16:1, 4-18:1):PC (1-18:0, 2-18:1) acyltransferase, mitochondrial membrane (reversible) | 1-acylglycerophosphocholine (18:0) + cardiolipin (1-18:1, 2-16:1, 3-18:1, 4-18:1) => monolysocardiolipin (1-18:1, 2-16:1, 4-18:1) + phosphatidylcholine (1-18:0, 2-18:1) | mitochondrial membrane | 2.3.1.23 | TAZ1 | -
r_2779: MLCL (1-18:1, 2-16:1, 4-18:1):PC (1-18:1, 2-18:1) acyltransferase, mitochondrial membrane | monolysocardiolipin (1-18:1, 2-16:1, 4-18:1) + phosphatidylcholine (1-18:1, 2-18:1) => 1-acylglycerophosphocholine (18:1) + cardiolipin (1-18:1, 2-16:1, 3-18:1, 4-18:1) | mitochondrial membrane | 2.3.1.23 | TAZ1 | -
r_2791_REV: MLCL (1-16:0, 2-18:1, 4-18:1):PC (1-18:1, 2-16:1) acyltransferase, mitochondrial membrane (reversible) | cardiolipin (1-16:0, 2-18:1, 3-16:1, 4-18:1) + 1-acylglycerophosphocholine (18:1) => monolysocardiolipin (1-16:0, 2-18:1, 4-18:1) + phosphatidylcholine (1-18:1, 2-16:1) | mitochondrial membrane | 2.3.1.23 | TAZ1 | -
r_2788: MLCL (1-16:0, 2-18:1, 4-18:1):PC (1-16:0, 2-16:1) acyltransferase, mitochondrial membrane | monolysocardiolipin (1-16:0, 2-18:1, 4-18:1) + phosphatidylcholine (1-16:0, 2-16:1) => cardiolipin (1-16:0, 2-18:1, 3-16:1, 4-18:1) + 1-acylglycerophosphocholine (16:0) | mitochondrial membrane | 2.3.1.23 | TAZ1 | -
r_2601: CL (1-16:0, 2-18:1, 3-16:1, 4-18:1) phospholipase (1-position), mitochondrial membrane | H2O + cardiolipin (1-16:0, 2-18:1, 3-16:1, 4-18:1) => H+ + palmitate + monolysocardiolipin (2-18:1, 3-16:1, 4-18:1) | mitochondrial membrane | 3.5.1.- | CLD1 | -
r_2788_REV: MLCL (1-16:0, 2-18:1, 4-18:1):PC (1-16:0, 2-16:1) acyltransferase, mitochondrial membrane (reversible) | cardiolipin (1-16:0, 2-18:1, 3-16:1, 4-18:1) + 1-acylglycerophosphocholine (16:0) => monolysocardiolipin (1-16:0, 2-18:1, 4-18:1) + phosphatidylcholine (1-16:0, 2-16:1) | mitochondrial membrane | 2.3.1.23 | TAZ1 | -
r_2789: MLCL (1-16:0, 2-18:1, 4-18:1):PC (1-16:1, 2-16:1) acyltransferase, mitochondrial membrane | monolysocardiolipin (1-16:0, 2-18:1, 4-18:1) + phosphatidylcholine (1-16:1, 2-16:1) => cardiolipin (1-16:0, 2-18:1, 3-16:1, 4-18:1) + 1-acylglycerophosphocholine (16:1) | mitochondrial membrane | 2.3.1.23 | TAZ1 | -
r_2789_REV: MLCL (1-16:0, 2-18:1, 4-18:1):PC (1-16:1, 2-16:1) acyltransferase, mitochondrial membrane (reversible) | cardiolipin (1-16:0, 2-18:1, 3-16:1, 4-18:1) + 1-acylglycerophosphocholine (16:1) => monolysocardiolipin (1-16:0, 2-18:1, 4-18:1) + phosphatidylcholine (1-16:1, 2-16:1) | mitochondrial membrane | 2.3.1.23 | TAZ1 | -
r_2790: MLCL (1-16:0, 2-18:1, 4-18:1):PC (1-18:0, 2-16:1) acyltransferase, mitochondrial membrane | monolysocardiolipin (1-16:0, 2-18:1, 4-18:1) + phosphatidylcholine (1-18:0, 2-16:1) => cardiolipin (1-16:0, 2-18:1, 3-16:1, 4-18:1) + 1-acylglycerophosphocholine (18:0) | mitochondrial membrane | 2.3.1.23 | TAZ1 | -
r_2790_REV: MLCL (1-16:0, 2-18:1, 4-18:1):PC (1-18:0, 2-16:1) acyltransferase, mitochondrial membrane (reversible) | cardiolipin (1-16:0, 2-18:1, 3-16:1, 4-18:1) + 1-acylglycerophosphocholine (18:0) => monolysocardiolipin (1-16:0, 2-18:1, 4-18:1) + phosphatidylcholine (1-18:0, 2-16:1) | mitochondrial membrane | 2.3.1.23 | TAZ1 | -
r_2791: MLCL (1-16:0, 2-18:1, 4-18:1):PC (1-18:1, 2-16:1) acyltransferase, mitochondrial membrane | monolysocardiolipin (1-16:0, 2-18:1, 4-18:1) + phosphatidylcholine (1-18:1, 2-16:1) => cardiolipin (1-16:0, 2-18:1, 3-16:1, 4-18:1) + 1-acylglycerophosphocholine (18:1) | mitochondrial membrane | 2.3.1.23 | TAZ1 | -
r_2795_REV: MLCL (1-16:0, 2-18:1, 4-18:1):PC (1-18:1, 2-18:1) acyltransferase, mitochondrial membrane (reversible) | 1-acylglycerophosphocholine (18:1) + cardiolipin (1-16:0, 2-18:1, 3-18:1, 4-18:1) => monolysocardiolipin (1-16:0, 2-18:1, 4-18:1) + phosphatidylcholine (1-18:1, 2-18:1) | mitochondrial membrane | 2.3.1.23 | TAZ1 | -
r_2792: MLCL (1-16:0, 2-18:1, 4-18:1):PC (1-16:0, 2-18:1) acyltransferase, mitochondrial membrane | monolysocardiolipin (1-16:0, 2-18:1, 4-18:1) + phosphatidylcholine (1-16:0, 2-18:1) => 1-acylglycerophosphocholine (16:0) + cardiolipin (1-16:0, 2-18:1, 3-18:1, 4-18:1) | mitochondrial membrane | 2.3.1.23 | TAZ1 | -
r_2760_REV: MLCL (1-18:0, 2-16:1, 4-18:1):PC (1-16:0, 2-18:1) acyltransferase, mitochondrial membrane (reversible) | 1-acylglycerophosphocholine (16:0) + cardiolipin (1-18:0, 2-16:1, 3-18:1, 4-18:1) => monolysocardiolipin (1-18:0, 2-16:1, 4-18:1) + phosphatidylcholine (1-16:0, 2-18:1) | mitochondrial membrane | 2.3.1.23 | TAZ1 | -
r_2776_REV: MLCL (1-18:1, 2-16:1, 4-18:1):PC (1-16:0, 2-18:1) acyltransferase, mitochondrial membrane (reversible) | 1-acylglycerophosphocholine (16:0) + cardiolipin (1-18:1, 2-16:1, 3-18:1, 4-18:1) => monolysocardiolipin (1-18:1, 2-16:1, 4-18:1) + phosphatidylcholine (1-16:0, 2-18:1) | mitochondrial membrane | 2.3.1.23 | TAZ1 | -
r_2792_REV: MLCL (1-16:0, 2-18:1, 4-18:1):PC (1-16:0, 2-18:1) acyltransferase, mitochondrial membrane (reversible) | 1-acylglycerophosphocholine (16:0) + cardiolipin (1-16:0, 2-18:1, 3-18:1, 4-18:1) => monolysocardiolipin (1-16:0, 2-18:1, 4-18:1) + phosphatidylcholine (1-16:0, 2-18:1) | mitochondrial membrane | 2.3.1.23 | TAZ1 | -
r_2793: MLCL (1-16:0, 2-18:1, 4-18:1):PC (1-16:1, 2-18:1) acyltransferase, mitochondrial membrane | monolysocardiolipin (1-16:0, 2-18:1, 4-18:1) + phosphatidylcholine (1-16:1, 2-18:1) => 1-acylglycerophosphocholine (16:1) + cardiolipin (1-16:0, 2-18:1, 3-18:1, 4-18:1) | mitochondrial membrane | 2.3.1.23 | TAZ1 | -
r_2761_REV: MLCL (1-18:0, 2-16:1, 4-18:1):PC (1-16:1, 2-18:1) acyltransferase, mitochondrial membrane (reversible) | 1-acylglycerophosphocholine (16:1) + cardiolipin (1-18:0, 2-16:1, 3-18:1, 4-18:1) => monolysocardiolipin (1-18:0, 2-16:1, 4-18:1) + phosphatidylcholine (1-16:1, 2-18:1) | mitochondrial membrane | 2.3.1.23 | TAZ1 | -
r_2809: MLCL (1-16:1, 2-18:1, 4-18:1):PC (1-16:1, 2-18:1) acyltransferase, mitochondrial membrane | monolysocardiolipin (1-16:1, 2-18:1, 4-18:1) + phosphatidylcholine (1-16:1, 2-18:1) => 1-acylglycerophosphocholine (16:1) + cardiolipin (1-16:1, 2-18:1, 3-18:1, 4-18:1) | mitochondrial membrane | 2.3.1.23 | TAZ1 | -
r_2777_REV: MLCL (1-18:1, 2-16:1, 4-18:1):PC (1-16:1, 2-18:1) acyltransferase, mitochondrial membrane (reversible) | 1-acylglycerophosphocholine (16:1) + cardiolipin (1-18:1, 2-16:1, 3-18:1, 4-18:1) => monolysocardiolipin (1-18:1, 2-16:1, 4-18:1) + phosphatidylcholine (1-16:1, 2-18:1) | mitochondrial membrane | 2.3.1.23 | TAZ1 | -
r_2793_REV: MLCL (1-16:0, 2-18:1, 4-18:1):PC (1-16:1, 2-18:1) acyltransferase, mitochondrial membrane (reversible) | 1-acylglycerophosphocholine (16:1) + cardiolipin (1-16:0, 2-18:1, 3-18:1, 4-18:1) => monolysocardiolipin (1-16:0, 2-18:1, 4-18:1) + phosphatidylcholine (1-16:1, 2-18:1) | mitochondrial membrane | 2.3.1.23 | TAZ1 | -
r_2795: MLCL (1-16:0, 2-18:1, 4-18:1):PC (1-18:1, 2-18:1) acyltransferase, mitochondrial membrane | monolysocardiolipin (1-16:0, 2-18:1, 4-18:1) + phosphatidylcholine (1-18:1, 2-18:1) => 1-acylglycerophosphocholine (18:1) + cardiolipin (1-16:0, 2-18:1, 3-18:1, 4-18:1) | mitochondrial membrane | 2.3.1.23 | TAZ1 | -
r_2811_REV: MLCL (1-16:1, 2-18:1, 4-18:1):PC (1-18:1, 2-18:1) acyltransferase, mitochondrial membrane (reversible) | 1-acylglycerophosphocholine (18:1) + cardiolipin (1-16:1, 2-18:1, 3-18:1, 4-18:1) => monolysocardiolipin (1-16:1, 2-18:1, 4-18:1) + phosphatidylcholine (1-18:1, 2-18:1) | mitochondrial membrane | 2.3.1.23 | TAZ1 | -
r_2811: MLCL (1-16:1, 2-18:1, 4-18:1):PC (1-18:1, 2-18:1) acyltransferase, mitochondrial membrane | monolysocardiolipin (1-16:1, 2-18:1, 4-18:1) + phosphatidylcholine (1-18:1, 2-18:1) => 1-acylglycerophosphocholine (18:1) + cardiolipin (1-16:1, 2-18:1, 3-18:1, 4-18:1) | mitochondrial membrane | 2.3.1.23 | TAZ1 | -
r_2818: lysoPC acyltransferase (1-18:1, 2-16:1), mitochondrial membrane | 1-acylglycerophosphocholine (18:1) + palmitoleoyl-CoA(4-) => phosphatidylcholine (1-18:1, 2-16:1) + CoA | mitochondrial membrane | - | - | -
r_2819: lysoPC acyltransferase (1-18:1, 2-18:1), mitochondrial membrane | 1-acylglycerophosphocholine (18:1) + oleoyl-CoA => phosphatidylcholine (1-18:1, 2-18:1) + CoA | mitochondrial membrane | - | - | -
r_2808_REV: MLCL (1-16:1, 2-18:1, 4-18:1):PC (1-16:0, 2-18:1) acyltransferase, mitochondrial membrane (reversible) | 1-acylglycerophosphocholine (16:0) + cardiolipin (1-16:1, 2-18:1, 3-18:1, 4-18:1) => monolysocardiolipin (1-16:1, 2-18:1, 4-18:1) + phosphatidylcholine (1-16:0, 2-18:1) | mitochondrial membrane | 2.3.1.23 | TAZ1 | -
r_2809_REV: MLCL (1-16:1, 2-18:1, 4-18:1):PC (1-16:1, 2-18:1) acyltransferase, mitochondrial membrane (reversible) | 1-acylglycerophosphocholine (16:1) + cardiolipin (1-16:1, 2-18:1, 3-18:1, 4-18:1) => monolysocardiolipin (1-16:1, 2-18:1, 4-18:1) + phosphatidylcholine (1-16:1, 2-18:1) | mitochondrial membrane | 2.3.1.23 | TAZ1 | -
r_2810_REV: MLCL (1-16:1, 2-18:1, 4-18:1):PC (1-18:0, 2-18:1) acyltransferase, mitochondrial membrane (reversible) | 1-acylglycerophosphocholine (18:0) + cardiolipin (1-16:1, 2-18:1, 3-18:1, 4-18:1) => monolysocardiolipin (1-16:1, 2-18:1, 4-18:1) + phosphatidylcholine (1-18:0, 2-18:1) | mitochondrial membrane | 2.3.1.23 | TAZ1 | -
r_2794_REV: MLCL (1-16:0, 2-18:1, 4-18:1):PC (1-18:0, 2-18:1) acyltransferase, mitochondrial membrane (reversible) | 1-acylglycerophosphocholine (18:0) + cardiolipin (1-16:0, 2-18:1, 3-18:1, 4-18:1) => monolysocardiolipin (1-16:0, 2-18:1, 4-18:1) + phosphatidylcholine (1-18:0, 2-18:1) | mitochondrial membrane | 2.3.1.23 | TAZ1 | -
r_2814: lysoPC acyltransferase (1-16:1, 2-16:1), mitochondrial membrane | 1-acylglycerophosphocholine (16:1) + palmitoleoyl-CoA(4-) => phosphatidylcholine (1-16:1, 2-16:1) + CoA | mitochondrial membrane | - | - | -
r_2815: lysoPC acyltransferase (1-16:1, 2-18:1), mitochondrial membrane | 1-acylglycerophosphocholine (16:1) + oleoyl-CoA => phosphatidylcholine (1-16:1, 2-18:1) + CoA | mitochondrial membrane | - | - | -
r_2812: lysoPC acyltransferase (1-16:0, 2-16:1), mitochondrial membrane | 1-acylglycerophosphocholine (16:0) + palmitoleoyl-CoA(4-) => phosphatidylcholine (1-16:0, 2-16:1) + CoA | mitochondrial membrane | - | - | -
r_2813: lysoPC acyltransferase (1-16:0, 2-18:1), mitochondrial membrane | 1-acylglycerophosphocholine (16:0) + oleoyl-CoA => phosphatidylcholine (1-16:0, 2-18:1) + CoA | mitochondrial membrane | - | - | -
r_2816: lysoPC acyltransferase (1-18:0, 2-16:1), mitochondrial membrane | 1-acylglycerophosphocholine (18:0) + palmitoleoyl-CoA(4-) => phosphatidylcholine (1-18:0, 2-16:1) + CoA | mitochondrial membrane | - | - | -
r_2817: lysoPC acyltransferase (1-18:0, 2-18:1), mitochondrial membrane | 1-acylglycerophosphocholine (18:0) + oleoyl-CoA => phosphatidylcholine (1-18:0, 2-18:1) + CoA | mitochondrial membrane | - | - | -
r_2559: CL synthase (1-16:1, 2-16:1, 3-16:1, 4-18:1), mitochondrial membrane | CDP-diacylglycerol (1-16:1, 2-16:1) + phosphatidylglycerol (1-16:1, 2-18:1) => 2 H+ + CMP + cardiolipin (1-16:1, 2-16:1, 3-16:1, 4-18:1) | mitochondrial membrane | 2.7.8.41 | CRD1 | -
r_2565: CL synthase (1-18:0, 2-16:1, 3-16:1, 4-18:1), mitochondrial membrane | CDP-diacylglycerol (1-18:0, 2-16:1) + phosphatidylglycerol (1-16:1, 2-18:1) => 2 H+ + CMP + cardiolipin (1-18:0, 2-16:1, 3-16:1, 4-18:1) | mitochondrial membrane | 2.7.8.41 | CRD1 | -
r_2571: CL synthase (1-18:1, 2-16:1, 3-16:1, 4-18:1), mitochondrial membrane | CDP-diacylglycerol (1-18:1, 2-16:1) + phosphatidylglycerol (1-16:1, 2-18:1) => 2 H+ + CMP + cardiolipin (1-18:1, 2-16:1, 3-16:1, 4-18:1) | mitochondrial membrane | 2.7.8.41 | CRD1 | -
r_2577: CL synthase (1-16:0, 2-18:1, 3-16:1, 4-18:1), mitochondrial membrane | CDP-diacylglycerol (1-16:0, 2-18:1) + phosphatidylglycerol (1-16:1, 2-18:1) => 2 H+ + CMP + cardiolipin (1-16:0, 2-18:1, 3-16:1, 4-18:1) | mitochondrial membrane | 2.7.8.41 | CRD1 | -
r_2583: CL synthase (1-16:1, 2-18:1, 3-16:1, 4-18:1), mitochondrial membrane | CDP-diacylglycerol (1-16:1, 2-18:1) + phosphatidylglycerol (1-16:1, 2-18:1) => 2 H+ + CMP + cardiolipin (1-16:1, 2-18:1, 3-16:1, 4-18:1) | mitochondrial membrane | 2.7.8.41 | CRD1 | -
r_3103: PG phospholipase C (1-16:1, 2-18:1), mitochondrial membrane | H2O + phosphatidylglycerol (1-16:1, 2-18:1) => 2 H+ + glycerol 3-phosphate + diglyceride (1-16:1, 2-18:1) | mitochondrial membrane | 3.1.4.- | PGC1 | -
r_2536: phosphatidylglycerolphosphate synthase (1-16:0, 2-16:1), mitochondrial membrane | CDP-diacylglycerol (1-16:0, 2-16:1) + glycerol 3-phosphate => CMP + 3-(3-sn-phosphatidyl)-sn-glycerol 1-phosphate (1-16:0, 2-16:1) | mitochondrial membrane | 2.7.8.5 | PGS1 | -
r_2542: PGP phosphatase (1-16:0, 2-16:1), mitochondrial membrane | 3-(3-sn-phosphatidyl)-sn-glycerol 1-phosphate (1-16:0, 2-16:1) + H2O => 2 H+ + phosphatidylglycerol (1-16:0, 2-16:1) + phosphate | mitochondrial membrane | 3.1.3.27 | GEP4 | -
r_2548: CL synthase (1-16:0, 2-16:1, 3-16:0, 4-16:1), mitochondrial membrane | CDP-diacylglycerol (1-16:0, 2-16:1) + phosphatidylglycerol (1-16:0, 2-16:1) => 2 H+ + CMP + cardiolipin (1-16:0, 2-16:1, 3-16:0, 4-16:1) | mitochondrial membrane | 2.7.8.41 | CRD1 | -
r_2584: CL (1-16:0, 2-16:1, 3-16:0, 4-16:1) phospholipase (1-position), mitochondrial membrane | H2O + cardiolipin (1-16:0, 2-16:1, 3-16:0, 4-16:1) => H+ + monolysocardiolipin (2-16:1, 3-16:0, 4-16:1) + palmitate | mitochondrial membrane | 3.5.1.- | CLD1 | -
r_2602: CL (1-16:0, 2-16:1, 3-16:0, 4-16:1) phospholipase (3-position), mitochondrial membrane | H2O + cardiolipin (1-16:0, 2-16:1, 3-16:0, 4-16:1) => H+ + palmitate + monolysocardiolipin (1-16:0, 2-16:1, 4-16:1) | mitochondrial membrane | 3.5.1.- | CLD1 | -
r_2554: CL synthase (1-16:1, 2-16:1, 3-16:0, 4-16:1), mitochondrial membrane | CDP-diacylglycerol (1-16:1, 2-16:1) + phosphatidylglycerol (1-16:0, 2-16:1) => 2 H+ + CMP + cardiolipin (1-16:1, 2-16:1, 3-16:0, 4-16:1) | mitochondrial membrane | 2.7.8.41 | CRD1 | -
r_2560: CL synthase (1-18:0, 2-16:1, 3-16:0, 4-16:1), mitochondrial membrane | CDP-diacylglycerol (1-18:0, 2-16:1) + phosphatidylglycerol (1-16:0, 2-16:1) => 2 H+ + CMP + cardiolipin (1-18:0, 2-16:1, 3-16:0, 4-16:1) | mitochondrial membrane | 2.7.8.41 | CRD1 | -
r_2590: CL (1-18:0, 2-16:1, 3-16:0, 4-16:1) phospholipase (1-position), mitochondrial membrane | H2O + cardiolipin (1-18:0, 2-16:1, 3-16:0, 4-16:1) => H+ + monolysocardiolipin (2-16:1, 3-16:0, 4-16:1) + stearate | mitochondrial membrane | 3.5.1.- | CLD1 | -
r_2608: CL (1-18:0, 2-16:1, 3-16:0, 4-16:1) phospholipase (3-position), mitochondrial membrane | H2O + cardiolipin (1-18:0, 2-16:1, 3-16:0, 4-16:1) => H+ + palmitate + monolysocardiolipin (1-18:0, 2-16:1, 4-16:1) | mitochondrial membrane | 3.5.1.- | CLD1 | -
r_2566: CL synthase (1-18:1, 2-16:1, 3-16:0, 4-16:1), mitochondrial membrane | CDP-diacylglycerol (1-18:1, 2-16:1) + phosphatidylglycerol (1-16:0, 2-16:1) => 2 H+ + CMP + cardiolipin (1-18:1, 2-16:1, 3-16:0, 4-16:1) | mitochondrial membrane | 2.7.8.41 | CRD1 | -
r_2572: CL synthase (1-16:0, 2-18:1, 3-16:0, 4-16:1), mitochondrial membrane | CDP-diacylglycerol (1-16:0, 2-18:1) + phosphatidylglycerol (1-16:0, 2-16:1) => 2 H+ + CMP + cardiolipin (1-16:0, 2-18:1, 3-16:0, 4-16:1) | mitochondrial membrane | 2.7.8.41 | CRD1 | -
r_2596: CL (1-16:0, 2-18:1, 3-16:0, 4-16:1) phospholipase (1-position), mitochondrial membrane | H2O + cardiolipin (1-16:0, 2-18:1, 3-16:0, 4-16:1) => H+ + palmitate + monolysocardiolipin (2-18:1, 3-16:0, 4-16:1) | mitochondrial membrane | 3.5.1.- | CLD1 | -
r_2614: CL (1-16:0, 2-18:1, 3-16:0, 4-16:1) phospholipase (3-position), mitochondrial membrane | H2O + cardiolipin (1-16:0, 2-18:1, 3-16:0, 4-16:1) => H+ + palmitate + monolysocardiolipin (1-16:0, 2-18:1, 4-16:1) | mitochondrial membrane | 3.5.1.- | CLD1 | -
r_2578: CL synthase (1-16:1, 2-18:1, 3-16:0, 4-16:1), mitochondrial membrane | CDP-diacylglycerol (1-16:1, 2-18:1) + phosphatidylglycerol (1-16:0, 2-16:1) => 2 H+ + CMP + cardiolipin (1-16:1, 2-18:1, 3-16:0, 4-16:1) | mitochondrial membrane | 2.7.8.41 | CRD1 | -
r_3098: PG phospholipase C (1-16:0, 2-16:1), mitochondrial membrane | H2O + phosphatidylglycerol (1-16:0, 2-16:1) => 2 H+ + glycerol 3-phosphate + diglyceride (1-16:0, 2-16:1) | mitochondrial membrane | 3.1.4.- | PGC1 | -
r_2537: phosphatidylglycerolphosphate synthase (1-16:1, 2-16:1), mitochondrial membrane | CDP-diacylglycerol (1-16:1, 2-16:1) + glycerol 3-phosphate => CMP + 3-(3-sn-phosphatidyl)-sn-glycerol 1-phosphate (1-16:1, 2-16:1) | mitochondrial membrane | 2.7.8.5 | PGS1 | -
r_2543: PGP phosphatase (1-16:1, 2-16:1), mitochondrial membrane | 3-(3-sn-phosphatidyl)-sn-glycerol 1-phosphate (1-16:1, 2-16:1) + H2O => 2 H+ + phosphate + phosphatidylglycerol (1-16:1, 2-16:1) | mitochondrial membrane | 3.1.3.27 | GEP4 | -
r_2549: CL synthase (1-16:0, 2-16:1, 3-16:1, 4-16:1), mitochondrial membrane | CDP-diacylglycerol (1-16:0, 2-16:1) + phosphatidylglycerol (1-16:1, 2-16:1) => 2 H+ + CMP + cardiolipin (1-16:0, 2-16:1, 3-16:1, 4-16:1) | mitochondrial membrane | 2.7.8.41 | CRD1 | -
r_2555: CL synthase (1-16:1, 2-16:1, 3-16:1, 4-16:1), mitochondrial membrane | CDP-diacylglycerol (1-16:1, 2-16:1) + phosphatidylglycerol (1-16:1, 2-16:1) => 2 H+ + CMP + cardiolipin (1-16:1, 2-16:1, 3-16:1, 4-16:1) | mitochondrial membrane | 2.7.8.41 | CRD1 | -
r_2561: CL synthase (1-18:0, 2-16:1, 3-16:1, 4-16:1), mitochondrial membrane | CDP-diacylglycerol (1-18:0, 2-16:1) + phosphatidylglycerol (1-16:1, 2-16:1) => 2 H+ + CMP + cardiolipin (1-18:0, 2-16:1, 3-16:1, 4-16:1) | mitochondrial membrane | 2.7.8.41 | CRD1 | -
r_2567: CL synthase (1-18:1, 2-16:1, 3-16:1, 4-16:1), mitochondrial membrane | CDP-diacylglycerol (1-18:1, 2-16:1) + phosphatidylglycerol (1-16:1, 2-16:1) => 2 H+ + CMP + cardiolipin (1-18:1, 2-16:1, 3-16:1, 4-16:1) | mitochondrial membrane | 2.7.8.41 | CRD1 | -
r_2573: CL synthase (1-16:0, 2-18:1, 3-16:1, 4-16:1), mitochondrial membrane | CDP-diacylglycerol (1-16:0, 2-18:1) + phosphatidylglycerol (1-16:1, 2-16:1) => 2 H+ + CMP + cardiolipin (1-16:0, 2-18:1, 3-16:1, 4-16:1) | mitochondrial membrane | 2.7.8.41 | CRD1 | -
r_2579: CL synthase (1-16:1, 2-18:1, 3-16:1, 4-16:1), mitochondrial membrane | CDP-diacylglycerol (1-16:1, 2-18:1) + phosphatidylglycerol (1-16:1, 2-16:1) => 2 H+ + CMP + cardiolipin (1-16:1, 2-18:1, 3-16:1, 4-16:1) | mitochondrial membrane | 2.7.8.41 | CRD1 | -
r_3099: PG phospholipase C (1-16:1, 2-16:1), mitochondrial membrane | H2O + phosphatidylglycerol (1-16:1, 2-16:1) => 2 H+ + glycerol 3-phosphate + diglyceride (1-16:1, 2-16:1) | mitochondrial membrane | 3.1.4.- | PGC1 | -
r_2538: phosphatidylglycerolphosphate synthase (1-18:0, 2-16:1), mitochondrial membrane | CDP-diacylglycerol (1-18:0, 2-16:1) + glycerol 3-phosphate => CMP + 3-(3-sn-phosphatidyl)-sn-glycerol 1-phosphate (1-18:0, 2-16:1) | mitochondrial membrane | 2.7.8.5 | PGS1 | -
r_2544: PGP phosphatase (1-18:0, 2-16:1), mitochondrial membrane | 3-(3-sn-phosphatidyl)-sn-glycerol 1-phosphate (1-18:0, 2-16:1) + H2O => 2 H+ + phosphate + phosphatidylglycerol (1-18:0, 2-16:1) | mitochondrial membrane | 3.1.3.27 | GEP4 | -
r_2550: CL synthase (1-16:0, 2-16:1, 3-18:0, 4-16:1), mitochondrial membrane | CDP-diacylglycerol (1-16:0, 2-16:1) + phosphatidylglycerol (1-18:0, 2-16:1) => 2 H+ + CMP + cardiolipin (1-16:0, 2-16:1, 3-18:0, 4-16:1) | mitochondrial membrane | 2.7.8.41 | CRD1 | -
r_2586: CL (1-16:0, 2-16:1, 3-18:0, 4-16:1) phospholipase (1-position), mitochondrial membrane | H2O + cardiolipin (1-16:0, 2-16:1, 3-18:0, 4-16:1) => H+ + palmitate + monolysocardiolipin (2-16:1, 3-18:0, 4-16:1) | mitochondrial membrane | 3.5.1.- | CLD1 | -
r_2603: CL (1-16:0, 2-16:1, 3-18:0, 4-16:1) phospholipase (3-position), mitochondrial membrane | H2O + cardiolipin (1-16:0, 2-16:1, 3-18:0, 4-16:1) => H+ + stearate + monolysocardiolipin (1-16:0, 2-16:1, 4-16:1) | mitochondrial membrane | 3.5.1.- | CLD1 | -
r_2556: CL synthase (1-16:1, 2-16:1, 3-18:0, 4-16:1), mitochondrial membrane | CDP-diacylglycerol (1-16:1, 2-16:1) + phosphatidylglycerol (1-18:0, 2-16:1) => 2 H+ + CMP + cardiolipin (1-16:1, 2-16:1, 3-18:0, 4-16:1) | mitochondrial membrane | 2.7.8.41 | CRD1 | -
r_2562: CL synthase (1-18:0, 2-16:1, 3-18:0, 4-16:1), mitochondrial membrane | CDP-diacylglycerol (1-18:0, 2-16:1) + phosphatidylglycerol (1-18:0, 2-16:1) => 2 H+ + CMP + cardiolipin (1-18:0, 2-16:1, 3-18:0, 4-16:1) | mitochondrial membrane | 2.7.8.41 | CRD1 | -
r_2592: CL (1-18:0, 2-16:1, 3-18:0, 4-16:1) phospholipase (1-position), mitochondrial membrane | H2O + cardiolipin (1-18:0, 2-16:1, 3-18:0, 4-16:1) => H+ + monolysocardiolipin (2-16:1, 3-18:0, 4-16:1) + stearate | mitochondrial membrane | 3.5.1.- | CLD1 | -
r_2609: CL (1-18:0, 2-16:1, 3-18:0, 4-16:1) phospholipase (3-position), mitochondrial membrane | H2O + cardiolipin (1-18:0, 2-16:1, 3-18:0, 4-16:1) => H+ + stearate + monolysocardiolipin (1-18:0, 2-16:1, 4-16:1) | mitochondrial membrane | 3.5.1.- | CLD1 | -
r_2568: CL synthase (1-18:1, 2-16:1, 3-18:0, 4-16:1), mitochondrial membrane | CDP-diacylglycerol (1-18:1, 2-16:1) + phosphatidylglycerol (1-18:0, 2-16:1) => 2 H+ + CMP + cardiolipin (1-18:1, 2-16:1, 3-18:0, 4-16:1) | mitochondrial membrane | 2.7.8.41 | CRD1 | -
r_2574: CL synthase (1-16:0, 2-18:1, 3-18:0, 4-16:1), mitochondrial membrane | CDP-diacylglycerol (1-16:0, 2-18:1) + phosphatidylglycerol (1-18:0, 2-16:1) => 2 H+ + CMP + cardiolipin (1-16:0, 2-18:1, 3-18:0, 4-16:1) | mitochondrial membrane | 2.7.8.41 | CRD1 | -
r_2598: CL (1-16:0, 2-18:1, 3-18:0, 4-16:1) phospholipase (1-position), mitochondrial membrane | H2O + cardiolipin (1-16:0, 2-18:1, 3-18:0, 4-16:1) => H+ + palmitate + monolysocardiolipin (2-18:1, 3-18:0, 4-16:1) | mitochondrial membrane | 3.5.1.- | CLD1 | -
r_2615: CL (1-16:0, 2-18:1, 3-18:0, 4-16:1) phospholipase (3-position), mitochondrial membrane | H2O + cardiolipin (1-16:0, 2-18:1, 3-18:0, 4-16:1) => H+ + stearate + monolysocardiolipin (1-16:0, 2-18:1, 4-16:1) | mitochondrial membrane | 3.5.1.- | CLD1 | -
r_2580: CL synthase (1-16:1, 2-18:1, 3-18:0, 4-16:1), mitochondrial membrane | CDP-diacylglycerol (1-16:1, 2-18:1) + phosphatidylglycerol (1-18:0, 2-16:1) => 2 H+ + CMP + cardiolipin (1-16:1, 2-18:1, 3-18:0, 4-16:1) | mitochondrial membrane | 2.7.8.41 | CRD1 | -
r_3100: PG phospholipase C (1-18:0, 2-16:1), mitochondrial membrane | H2O + phosphatidylglycerol (1-18:0, 2-16:1) => 2 H+ + glycerol 3-phosphate + diglyceride (1-18:0, 2-16:1) | mitochondrial membrane | 3.1.4.- | PGC1 | -
r_2539: phosphatidylglycerolphosphate synthase (1-18:1, 2-16:1), mitochondrial membrane | CDP-diacylglycerol (1-18:1, 2-16:1) + glycerol 3-phosphate => CMP + 3-(3-sn-phosphatidyl)-sn-glycerol 1-phosphate (1-18:1, 2-16:1) | mitochondrial membrane | 2.7.8.5 | PGS1 | -
r_2545: PGP phosphatase (1-18:1, 2-16:1), mitochondrial membrane | 3-(3-sn-phosphatidyl)-sn-glycerol 1-phosphate (1-18:1, 2-16:1) + H2O => 2 H+ + phosphate + phosphatidylglycerol (1-18:1, 2-16:1) | mitochondrial membrane | 3.1.3.27 | GEP4 | -
r_2551: CL synthase (1-16:0, 2-16:1, 3-18:1, 4-16:1), mitochondrial membrane | CDP-diacylglycerol (1-16:0, 2-16:1) + phosphatidylglycerol (1-18:1, 2-16:1) => 2 H+ + CMP + cardiolipin (1-16:0, 2-16:1, 3-18:1, 4-16:1) | mitochondrial membrane | 2.7.8.41 | CRD1 | -
r_2557: CL synthase (1-16:1, 2-16:1, 3-18:1, 4-16:1), mitochondrial membrane | CDP-diacylglycerol (1-16:1, 2-16:1) + phosphatidylglycerol (1-18:1, 2-16:1) => 2 H+ + CMP + cardiolipin (1-16:1, 2-16:1, 3-18:1, 4-16:1) | mitochondrial membrane | 2.7.8.41 | CRD1 | -
r_2563: CL synthase (1-18:0, 2-16:1, 3-18:1, 4-16:1), mitochondrial membrane | CDP-diacylglycerol (1-18:0, 2-16:1) + phosphatidylglycerol (1-18:1, 2-16:1) => 2 H+ + CMP + cardiolipin (1-18:0, 2-16:1, 3-18:1, 4-16:1) | mitochondrial membrane | 2.7.8.41 | CRD1 | -
r_2569: CL synthase (1-18:1, 2-16:1, 3-18:1, 4-16:1), mitochondrial membrane | CDP-diacylglycerol (1-18:1, 2-16:1) + phosphatidylglycerol (1-18:1, 2-16:1) => 2 H+ + CMP + cardiolipin (1-18:1, 2-16:1, 3-18:1, 4-16:1) | mitochondrial membrane | 2.7.8.41 | CRD1 | -
r_2575: CL synthase (1-16:0, 2-18:1, 3-18:1, 4-16:1), mitochondrial membrane | CDP-diacylglycerol (1-16:0, 2-18:1) + phosphatidylglycerol (1-18:1, 2-16:1) => 2 H+ + CMP + cardiolipin (1-16:0, 2-18:1, 3-18:1, 4-16:1) | mitochondrial membrane | 2.7.8.41 | CRD1 | -
r_2581: CL synthase (1-16:1, 2-18:1, 3-18:1, 4-16:1), mitochondrial membrane | CDP-diacylglycerol (1-16:1, 2-18:1) + phosphatidylglycerol (1-18:1, 2-16:1) => 2 H+ + CMP + cardiolipin (1-16:1, 2-18:1, 3-18:1, 4-16:1) | mitochondrial membrane | 2.7.8.41 | CRD1 | -
r_3101: PG phospholipase C (1-18:1, 2-16:1), mitochondrial membrane | H2O + phosphatidylglycerol (1-18:1, 2-16:1) => 2 H+ + glycerol 3-phosphate + diglyceride (1-18:1, 2-16:1) | mitochondrial membrane | 3.1.4.- | PGC1 | -
r_2540: phosphatidylglycerolphosphate synthase (1-16:0, 2-18:1), mitochondrial membrane | CDP-diacylglycerol (1-16:0, 2-18:1) + glycerol 3-phosphate => CMP + 3-(3-sn-phosphatidyl)-sn-glycerol 1-phosphate (1-16:0, 2-18:1) | mitochondrial membrane | 2.7.8.5 | PGS1 | -
r_2546: PGP phosphatase (1-16:0, 2-18:1), mitochondrial membrane | 3-(3-sn-phosphatidyl)-sn-glycerol 1-phosphate (1-16:0, 2-18:1) + H2O => 2 H+ + phosphate + phosphatidylglycerol (1-16:0, 2-18:1) | mitochondrial membrane | 3.1.3.27 | GEP4 | -